Glutathione metabolism in Enterococcus faecalis WH257
Subsystem of AGORA2 Enterococcus faecalis WH257, a genome-scale metabolic model of Enterococcus faecalis WH257, version 2.01. It holds 4 reactions and 4 genes.

reaction | equation | compartment | EC | gene rule | PMID
AMPTASECG: Alanyl Aminopeptidase (Cys-Gly) | L-cysteinylglycine + H2O => L-cysteine + Glycine | cytosol | 3.4.11.1, 3.4.11.2, 3.4.11.23, 3.4.13.-, 3.4.13.18 | UCU_RS12625 or UCU_RS06845 | -
GLUCYS: Gamma-Glutamylcysteine Synthetase | ATP + L-cysteine + L-glutamate => ADP + gamma-L-Glutamyl-L-cysteine + H+ + phosphate | cytosol | 6.3.2.2 | UCU_RS17210 | -
GTHS: Glutathione Synthetase | ATP + gamma-L-Glutamyl-L-cysteine + Glycine => ADP + Reduced glutathione + H+ + phosphate | cytosol | 6.3.2.3 | UCU_RS17210 | -
GTHRD: glutathione disulfide reductase | 2 Reduced glutathione + NADP+ <=> Oxidized glutathione + H+ + NADPH | cytosol | 1.8.1.7 | UCU_RS18040 | -

Genes: UCU_RS12625, UCU_RS06845, UCU_RS17210, UCU_RS18040